3,4,6-trichlorocatechol degradation in Antarctobacter heliothermus
Subsystem of Antarctobacter_heliothermus (AuReMe/HoloInteract), a genome-scale metabolic model of Antarctobacter heliothermus. It holds 3 reactions and 3 genes.
The model file names no subsystems; reactions are grouped by the subsystem or pathway that their identifiers have in BiGG, VMH, KEGG or MetaCyc, so a group may be only a fragment of its pathway.

reaction | equation | compartment | EC | gene rule | PMID
4-carboxymethylenebut-2-en-4-olide lactonohydrolase | 2,5-dichloro-trans-dienelactone + H2O => 2,5-dichloromaleylacetate + H+ | cytosol | - | (BSI__Pflu_U_BE1__k141_32384_4) or (BSI__Pflu_U_BE1__k141_186509_9) | -
RXN-9891 | 2,5-dichloromaleylacetate + NAD(P)H + H+ => 2,5-dichloro-3-oxoadipate + NAD(P)+ | cytosol | - | BSI__Pflu_U_BE1__k141_181550_5 | -
RXN-18363 | 2,5-dichloro-3-oxoadipate => 5-chloromaleylacetate + chloride + H+ | cytosol | - | - | -